Organism: Rattus norvegicus
Category: Metabolic

Summary:
A triglyceride (TG, triacylglycerol, TAG, or triacylglyceride) is an ester derived from glycerol and three fatty acids. Triglycerides are the main constituents of body fat in humans and other animals, as well as vegetable fat. They are also present in the blood to enable the bidirectional transference of adipose fat and blood glucose from the liver, and are a major component of human skin oils (Wikipedia). De novo biosynthesis of triglycerides is also known as the phosphatidic acid pathway, and it is mainly associated with the liver and adipose tissue. All membrane-localized enzymes are coloured dark green in the image. First, dihydroxyacetone phosphate (or glycerone phosphate) from glycolysis is used by the cytosolic enzyme glycerol-3-phosphate dehydrogenase [NAD(+)] to synthesize sn-glycerol 3-phosphate. Second, the mitochondrial outer membrane enzyme glycerol-3-phosphate acyltransferase esterifies an acyl-group to the sn-1 position of sn-glycerol 3-phosphate to form 1-acyl-sn-glycerol 3-phosphate (lysophosphatidic acid or LPA). The next three steps are localized to the endoplasmic reticulum membrane. The enzyme 1-acyl-sn-glycerol-3-phosphate acyltransferase converts LPA into phosphatidic acid (1,2-diacyl-sn-glycerol 3-phosphate) by esterifying an acyl-group to the sn-2 position of the glycerol backbone. Next, magnesium-dependent phosphatidate phosphatase catalyzes the conversion of phosphatidic acid into diacylglycerol. Last, the enzyme diacylglycerol O-acyltransferase synthesizes triacylglycerol from diacylglycerol and a fatty acyl-CoA.

Reactions and transport:
1. NADH + Dihydroxyacetone phosphate + Hydrogen Ion => NAD + Glycerol 3-phosphate; catalyst: Glycerol-3-phosphate dehydrogenase [NAD(+)], cytoplasmic (Gpd1l)
2. Eicosanoyl-CoA + Glycerol 3-phosphate => Coenzyme A + LPA(20:0/0:0); catalyst: Glycerol-3-phosphate acyltransferase 2, mitochondrial (Gpat2)
3. Transport: LPA(20:0/0:0) [Mitochondrial Outer Membrane] => LPA(20:0/0:0) [Endoplasmic Reticulum Membrane]
4. LPA(20:0/0:0) + Anteisopentacosanoyl-CoA => Coenzyme A + PA(20:0/a-25:0); catalyst: 1-acylglycerol-3-phosphate O-acyltransferase 1
5. Water + PA(20:0/a-25:0) => DG(20:0/a-25:0/0:0) + Phosphate; catalyst: Lipin 2
6. DG(20:0/a-25:0/0:0) + Isoheptadecanoyl-CoA => Coenzyme A + TG(20:0/a-25:0/i-17:0); catalyst: Diacylglycerol O-acyltransferase (Dgat1)

Linked pathways:
Glycolysis via Dihydroxyacetone phosphate

Proteins:
Glycerol-3-phosphate dehydrogenase [NAD(+)] (Gpd1l, D3ZAP9); Glycerol-3-phosphate acyltransferase 2, mitochondrial (Gpat2, D3ZI76); 1-acylglycerol-3-phosphate O-acyltransferase 1; Lipin 2; Diacylglycerol O-acyltransferase 1 (Dgat1, Q9ERM3)

Metabolites:
Anteisopentacosanoyl-CoA; Coenzyme A; DG(20:0/a-25:0/0:0); Dihydroxyacetone phosphate; Eicosanoyl-CoA; Glycerol 3-phosphate; Hydrogen Ion; Isoheptadecanoyl-CoA; LPA(20:0/0:0); NAD; NADH; PA(20:0/a-25:0); Phosphate; TG(20:0/a-25:0/i-17:0); Water

Pathway: De Novo Triacylglycerol Biosynthesis TG(20:0/a-25:0/i-17:0) (SMP0105645, PW106686)